Organism: Homo sapiens
Category: Metabolite Pathway / Metabolic

Summary:
A triglyceride (TG, triacylglycerol, TAG, or triacylglyceride) is an ester derived from glycerol and three fatty acids. Triglycerides are the main constituents of body fat in humans and other animals, as well as vegetable fat. They are also present in the blood to enable the bidirectional transference of adipose fat and blood glucose from the liver, and are a major component of human skin oils. (Wikipedia) De novo biosynthesis of triglycerides is also known as the phosphatidic acid pathway, and it is mainly associated with the liver and adipose tissue. All membrane-localized enzymes are coloured dark green in the image. First, dihydroxyacetone phosphate (or glycerone phosphate) from glycolysis is used by the cytosolic enzyme glycerol-3-phosphate dehydrogenase [NAD(+)] to synthesize sn-glycerol 3-phosphate. Second, the mitochondrial outer membrane enzyme glycerol-3-phosphate acyltransferase esterifies an acyl-group to the sn-1 position of sn-glycerol 3-phosphate to form 1-acyl-sn-glycerol 3-phosphate (lysophosphatidic acid or LPA). The next three steps are localized to the endoplasmic reticulum membrane. The enzyme 1-acyl-sn-glycerol-3-phosphate acyltransferase converts LPA into phosphatidic acid (1,2-diacyl-sn-glycerol 3-phosphate) by esterifying an acyl-group to the sn-2 position of the glycerol backbone. Next, magnesium-dependent phosphatidate phosphatase catalyzes the conversion of phosphatidic acid into diacylglycerol. Last, the enzyme diacylglycerol O-acyltransferase synthesizes triacylglycerol from diacylglycerol and a fatty acyl-CoA.

Reactions:
1. NADH + Dihydroxyacetone phosphate + Hydrogen Ion => NAD + Glycerol 3-phosphate; catalyst: Glycerol-3-phosphate dehydrogenase [NAD(+)], cytoplasmic (GPD1)
2. Isodocosanoyl-CoA + Glycerol 3-phosphate => Coenzyme A + LPA(i-22:0/0:0); catalyst: Glycerol-3-phosphate acyltransferase 1, mitochondrial (GPAM)
3. Eicosanoyl-CoA + LPA(i-22:0/0:0) => Coenzyme A + PA(i-22:0/20:0); catalyst: 1-acyl-sn-glycerol-3-phosphate acyltransferase alpha (AGPAT1)
4. Water + PA(i-22:0/20:0) => DG(i-22:0/20:0/0:0) + Phosphate; catalyst: Phosphatidate phosphatase LPIN1 (LPIN1)
5. DG(i-22:0/20:0/0:0) + Pentadecanoyl-CoA => Coenzyme A + TG(i-22:0/20:0/15:0); catalyst: Diacylglycerol O-acyltransferase 1 (DGAT1)

Linked pathways:
Glycolysis via Dihydroxyacetone phosphate

Proteins:
Glycerol-3-phosphate acyltransferase 1, mitochondrial (GPAM, Q9HCL2); Glycerol-3-phosphate dehydrogenase [NAD(+)], cytoplasmic (GPD1, P21695); 1-acyl-sn-glycerol-3-phosphate acyltransferase alpha (AGPAT1, Q99943); Diacylglycerol O-acyltransferase 1 (DGAT1, O75907); Phosphatidate phosphatase LPIN1 (LPIN1, Q14693)

Metabolites:
Coenzyme A; DG(i-22:0/20:0/0:0); Dihydroxyacetone phosphate; Eicosanoyl-CoA; Glycerol 3-phosphate; Hydrogen Ion; Isodocosanoyl-CoA; LPA(i-22:0/0:0); NAD; NADH; PA(i-22:0/20:0); Pentadecanoyl-CoA; Phosphate; TG(i-22:0/20:0/15:0); Water

References:
PMID 18238778, PMID 21873652, PMID 16214399, PMID 8944226, PMID 24549054, PMID 7772607, PMID 14702039, PMID 17974005

Pathway: De Novo Triacylglycerol Biosynthesis TG(i-22:0/20:0/15:0) (SMP0041844, PW042748)